Cardiolipin Biosynthesis CL(14:0/20:2(11Z,14Z)/16:0/20:3(11Z,14Z,17Z)) (SMP0201684)

Organism: Homo sapiens
Category: Metabolic

Summary:
Cardiolipin (CL) is an important component of the inner mitochondrial membrane where it constitutes about 20% of the total lipid composition. It is essential for the optimal function of numerous enzymes that are involved in mitochondrial energy metabolism (Wikipedia). Cardiolipin biosynthesis occurs mainly in the mitochondria, but there also exists an alternative synthesis route for CDP-diacylglycerol that takes place in the endoplasmic reticulum. This second route may supplement this pathway. All membrane-localized enzymes are coloured dark green in the image. First, dihydroxyacetone phosphate (or glycerone phosphate) from glycolysis is used by the cytosolic enzyme glycerol-3-phosphate dehydrogenase [NAD(+)] to synthesize sn-glycerol 3-phosphate. Second, the mitochondrial outer membrane enzyme glycerol-3-phosphate acyltransferase esterifies an acyl-group to the sn-1 position of sn-glycerol 3-phosphate to form 1-acyl-sn-glycerol 3-phosphate (lysophosphatidic acid or LPA). Third, the enzyme 1-acyl-sn-glycerol-3-phosphate acyltransferase converts LPA into phosphatidic acid (PA or 1,2-diacyl-sn-glycerol 3-phosphate) by esterifying an acyl-group to the sn-2 position of the glycerol backbone. PA is then transferred to the inner mitochondrial membrane to continue cardiolipin synthesis. Fourth, magnesium-dependent phosphatidate cytidylyltransferase catalyzes the conversion of PA into CDP-diacylglycerol. Fifth, CDP-diacylglycerol--glycerol-3-phosphate 3-phosphatidyltransferase synthesizes phosphatidylglycerophosphate (PGP). Sixth, phosphatidylglycerophosphatase and protein-tyrosine phosphatase dephosphorylates PGP to form phosphatidylglycerol (PG). Last, cardiolipin synthase catalyzes the synthesis of cardiolipin by transferring a phosphatidyl group from a second CDP-diacylglycerol to PG. It requires a divalent metal cation cofactor.

Proteins:
Glycerol-3-phosphate dehydrogenase [NAD(+)], cytoplasmic (GPD1, P21695); 1-Acyl-sn-glycerol-3-phosphate acyltransferase epsilon (AGPAT5, Q9NUQ2); Phosphatidate cytidylyltransferase 2 (CDS2, O95674); CDP-diacylglycerol--glycerol-3-phosphate 3-phosphatidyltransferase, mitochondrial (PGS1, Q32NB8); Phosphatidylglycerophosphatase and protein-tyrosine phosphatase 1 (PTPMT1, Q8WUK0); Cardiolipin synthase (CRLS1, Q9UJA2); Glycerol-3-phosphate acyltransferase

Genes in the diagram:
GPAM

Metabolites:
Coenzyme A; Cytidine monophosphate; Cytidine triphosphate; Dihydroxyacetone phosphate; Eicosadienoyl-CoA; Glycerol 3-phosphate; Hydrogen Ion; LysoPA(14:0/0:0); NAD; NADH; PA(14:0/20:2(11Z,14Z)); PG(16:0/16:0); Phosphate; Pyrophosphate; Tetradecanoyl-CoA ; Water

Reactions among these elements:
1. Dihydroxyacetone phosphate + NADH => Glycerol 3-phosphate + NAD; enzyme: Glycerol-3-phosphate dehydrogenase [NAD(+)], cytoplasmic (GPD1)
2. Tetradecanoyl-CoA  + Glycerol 3-phosphate => Coenzyme A + LysoPA(14:0/0:0); enzyme: Glycerol-3-phosphate acyltransferase (GPAM), glycerol-3-phosphate acyltransferase
3. LysoPA(14:0/0:0) + Eicosadienoyl-CoA => Coenzyme A + PA(14:0/20:2(11Z,14Z)); enzyme: 1-Acyl-sn-glycerol-3-phosphate acyltransferase epsilon

References:
PMID 16678169, PMID 21173190, PMID 22409430, PMID 18238778, PMID 24549054, PMID 7772607, PMID 14702039, PMID 17974005